Steroid biosynthesis in Lachnospiraceae bacterium CIM:MAG 844 / Firmicutes bacterium CAG:95 (metagenomic species pangenome msp_0060)
Subsystem of Gut microbiome atlas model msp_0060, a genome-scale metabolic model of Lachnospiraceae bacterium CIM:MAG 844 / Firmicutes bacterium CAG:95 (metagenomic species pangenome msp_0060). It holds 3 reactions.
The model file names no subsystems; reactions are grouped by the subsystem or pathway that their identifiers have in BiGG, VMH, KEGG or MetaCyc, so a group may be only a fragment of its pathway.

1. S-Adenosyl-L-methionine:zymosterol C-methyltransferase, EC 2.1.1.41
   S-Adenosyl-L-methionine + Zymosterol -> S-Adenosyl-homocysteine + H+ + Fecosterol  (cytosol)

2. S-adenosyl-L-methionine:24-methylenelophenol C-methyltransferase, EC 2.1.1.143
   S-Adenosyl-L-methionine + 24-Methylene lophenol -> S-Adenosyl-homocysteine + H+ + 24-Ethylidene lophenol  (cytosol)

3. rxn07312, EC 2.1.1.41
   S-Adenosyl-L-methionine + Cycloartenol -> S-Adenosyl-homocysteine + H+ + 24-Methylenecycloartanol  (cytosol)